bin6.mdl (vicru93/Community-scale-metabolic-modelling-in-AD): Valine, leucine and isoleucine biosynthesis
Organism: an organism or community that the file does not name
13 reactions and 18 genes.
The model file names no subsystems; reactions are grouped by the subsystem or pathway that their identifiers have in BiGG, VMH, KEGG or MetaCyc, so a group may be only a fragment of its pathway.

1. (R)-2,3-Dihydroxy-3-methylpentanoate:NADP+ oxidoreductase (isomerizing) (rxn03435_c0), EC 1.1.1.86
   NADP + 2,3-Dihydroxy-3-methylvalerate <=> NADPH + H+ + (R)-3-Hydroxy-3-methyl-2-oxopentanoate  (cytosol)
   Genes: bin6.fa_assembly.RAST.CDS.458 or (bin6.fa_assembly.RAST.CDS.458 and bin6.fa_assembly.RAST.CDS.458_mRNA)

2. (S)-2-Aceto-2-hydroxybutanoate:NADP+ oxidoreductase (isomerizing) (rxn03436_c0), EC 1.1.1.86, 5.4.99.3
   2-Aceto-2-hydroxybutanoate <=> (R)-3-Hydroxy-3-methyl-2-oxopentanoate  (cytosol)
   Genes: bin6.fa_assembly.RAST.CDS.458 or (bin6.fa_assembly.RAST.CDS.458 and bin6.fa_assembly.RAST.CDS.458_mRNA)

3. 3-Isopropylmalate hydro-lyase (rxn02811_c0), EC 4.2.1.33
   3-Isopropylmalate <=> H2O + 2-Isopropylmaleate  (cytosol)
   Genes: bin6.fa_assembly.RAST.CDS.452_mRNA and bin6.fa_assembly.RAST.CDS.452 and bin6.fa_assembly.RAST.CDS.453 and bin6.fa_assembly.RAST.CDS.453_mRNA

4. 2-Isopropylmalate hydro-lyase (rxn02789_c0), EC 4.2.1.33
   2-Isopropylmalate <=> H2O + 2-Isopropylmaleate  (cytosol)
   Genes: (bin6.fa_assembly.RAST.CDS.453 and bin6.fa_assembly.RAST.CDS.453_mRNA) or (bin6.fa_assembly.RAST.CDS.452_mRNA and bin6.fa_assembly.RAST.CDS.452)

5. 3-Isopropylmalate:NAD+ oxidoreductase (rxn03062_c0), EC 1.1.1.85
   NAD + 3-Isopropylmalate <=> NADH + H+ + 2-isopropyl-3-oxosuccinate  (cytosol)
   Genes: bin6.fa_assembly.RAST.CDS.454 and bin6.fa_assembly.RAST.CDS.454_mRNA

6. 2-Oxo-4-methyl-3-carboxypentanoate decarboxylation (rxn01208_c0)
   H+ + 2-isopropyl-3-oxosuccinate => CO2 + 4MOP  (cytosol)

7. (R)-2,3-Dihydroxy-3-methylpentanoate hydro-lyase (rxn03437_c0), EC 4.2.1.9
   2,3-Dihydroxy-3-methylvalerate => H2O + 3MOP  (cytosol)
   Genes: bin6.fa_assembly.RAST.CDS.456_mRNA and bin6.fa_assembly.RAST.CDS.456

8. (2R,3S)-3-methylmalate:NAD+ oxidoreductase (rxn00735_c0), EC 1.1.1.85
   NADH + CO2 + 2-Oxobutyrate <=> NAD + D-erythro-3-Methylmalate  (cytosol)
   Genes: bin6.fa_assembly.RAST.CDS.454 and bin6.fa_assembly.RAST.CDS.454_mRNA

9. (R)-2,3-Dihydroxy-3-methylbutanoate:NADP+ oxidoreductase (isomerizing) (rxn03068_c0), EC 1.1.1.86
   NADP + 2,3-Dihydroxy-isovalerate <=> NADPH + H+ + 2-Oxo-3-hydroxyisovalerate  (cytosol)
   Genes: bin6.fa_assembly.RAST.CDS.458 or (bin6.fa_assembly.RAST.CDS.458 and bin6.fa_assembly.RAST.CDS.458_mRNA)

10. pyruvate:2-oxobutanoate acetaldehydetransferase (decarboxylating) (rxn08043_c0), EC 2.2.1.6
   Pyruvate + H+ + 2-Oxobutyrate => CO2 + 2-Aceto-2-hydroxybutanoate  (cytosol)
   Genes: bin6.fa_assembly.RAST.CDS.1271_mRNA and bin6.fa_assembly.RAST.CDS.457_mRNA and bin6.fa_assembly.RAST.CDS.455_mRNA and bin6.fa_assembly.RAST.CDS.1271 and bin6.fa_assembly.RAST.CDS.457 and bin6.fa_assembly.RAST.CDS.455

11. pyruvate:pyruvate acetaldehydetransferase (decarboxylating) (rxn15021_c0), EC 4.1.3.18, 2.2.1.6
   2 Pyruvate + H+ => CO2 + (2S)-2-hydroxy-2-methyl-3-oxobutanoate  (cytosol)
   Genes: bin6.fa_assembly.RAST.CDS.1271_mRNA and bin6.fa_assembly.RAST.CDS.457_mRNA and bin6.fa_assembly.RAST.CDS.455_mRNA and bin6.fa_assembly.RAST.CDS.1271 and bin6.fa_assembly.RAST.CDS.457 and bin6.fa_assembly.RAST.CDS.455

12. (R)-2,3-Dihydroxy-3-methylbutanoate hydro-lyase (rxn15467_c0), EC 4.2.1.9
   (2R)-2,3-dihydroxy-3-methylbutanoate => H2O + 3-Methyl-2-oxobutanoate  (cytosol)
   Genes: bin6.fa_assembly.RAST.CDS.456_mRNA and bin6.fa_assembly.RAST.CDS.456

13. acetyl-CoA:3-methyl-2-oxobutanoate C-acetyltransferase (thioester-hydrolysing, carboxymethyl-forming) (rxn00902_c0), EC 4.1.3.12, 2.3.3.13
   H2O + Acetyl-CoA + 3-Methyl-2-oxobutanoate => CoA + H+ + 2-Isopropylmalate  (cytosol)
   Genes: bin6.fa_assembly.RAST.CDS.562_mRNA and bin6.fa_assembly.RAST.CDS.562

Genes: bin6.fa_assembly.RAST.CDS.562_mRNA, bin6.fa_assembly.RAST.CDS.562, bin6.fa_assembly.RAST.CDS.458, bin6.fa_assembly.RAST.CDS.458_mRNA, bin6.fa_assembly.RAST.CDS.452_mRNA, bin6.fa_assembly.RAST.CDS.452, bin6.fa_assembly.RAST.CDS.453, bin6.fa_assembly.RAST.CDS.453_mRNA, bin6.fa_assembly.RAST.CDS.454, bin6.fa_assembly.RAST.CDS.454_mRNA, bin6.fa_assembly.RAST.CDS.456_mRNA, bin6.fa_assembly.RAST.CDS.456, bin6.fa_assembly.RAST.CDS.1271_mRNA, bin6.fa_assembly.RAST.CDS.457_mRNA, bin6.fa_assembly.RAST.CDS.455_mRNA, bin6.fa_assembly.RAST.CDS.1271, bin6.fa_assembly.RAST.CDS.457, bin6.fa_assembly.RAST.CDS.455